Reactions with no subsystem in an organism or community that the file does not name
Subsystem of 2025-01-08_Scott_draft-model-from-KBase-MSP-gapfilled (C-CoMP-STC/GEM-mit1002), a genome-scale metabolic model of an organism or community that the file does not name. It holds 109 reactions and 81 genes.

- ATP + CoA + fa6 -> PPi + AMP + fa6coa in the cytosol. FACOAL160(ISO) (EC 6.2.1.3), encoded by 3251_gene. MetaNetX MNXR134818.
- Glycerol-3-phosphate + fa6coa -> CoA + 1-isohexadecanoyl-sn-glycerol 3-phosphate in the cytosol. isohexadecanoyl-glycerol-3-phosphate O-acyltransferase (EC 2.3.1.15), encoded by 3918_gene. MetaNetX MNXR136207.
- 24 CDPglycerol + Diglucosyl-1,2 diisohexadecanoylglycerol <-> 24 CMP + 24 H+ + Isohexadecanoyllipoteichoic acid (n=24), linked, unsubstituted in the cytosol. isohexadecanoyl-lipoteichoic acid synthesis (n=24), linked, unsubstituted (EC 2.7.8.12), encoded by 30_gene. MetaNetX MNXR136293.
- 24 UDP-N-acetylglucosamine + Isohexadecanoyllipoteichoic acid (n=24), linked, unsubstituted <-> 24 UDP + Isohexadecanoyllipoteichoic acid (n=24), linked, N-acetyl-D-glucosamine in the cytosol. isohexadecanoyl-lipoteichoic acid synthesis (n=24), linked, N-acetylglucosamine substituted (EC 2.7.8.-), encoded by 953_gene. MetaNetX MNXR136311.
- CoA + Myristoyl-ACP <-> Myristoyl-CoA + ACP in the cytosol. [Acyl-carrier-protein] acetyltransferase, encoded by 1663_gene. MetaNetX MNXR123649.
- Glycerol-3-phosphate + Myristoyl-CoA -> CoA + 1-tetradecanoyl-sn-glycerol 3-phosphate in the cytosol. myristoyl-glycerol-3-phosphate O-acyltransferase (EC 2.3.1.15), encoded by 3918_gene. MetaNetX MNXR126823.
- 0.0121667 DNA + 0.544167 Protein + 0.191167 mRNA + 0.00160004 CoA + 0.00160004 ACP + 0.00160004 NAD + 0.00160004 NADP + 0.00160004 K+ + 0.00160004 Mg + 0.00160004 fe3 + 0.00160004 Ca2+ + 0.00160004 Cl- + 0.00160004 Co2+ + 0.00160004 Cu2+ + 0.00160004 FAD + 0.00160004 Fe2+ + 0.00160004 Mn2+ + 0.00160004 Sulfate + 0.00160004 Zn2+ + 0.00160004 Pyridoxal phosphate + 0.00160004 Riboflavin + 0.00160004 S-Adenosyl-L-methionine + 0.00160004 10-Formyltetrahydrofolate + 0.00160004 Tetrahydrofolate + 0.00160004 5-Methyltetrahydrofolate + 0.00160004 GSH + 0.00160004 Heme + 0.00160004 Siroheme + 0.00160004 Spermidine + 0.00160004 Putrescine + 0.00160004 TPP + 0.00160004 Ubiquinone-8 + 0.00160004 2-Demethylmenaquinone 8 + 0.00160004 Menaquinone 8 + 0.00160004 Calomide + 0.0248035 Stearoylcardiolipin (B. subtilis) + 0.0248035 Phosphatidylglycerol dioctadecanoyl + 0.0248035 phosphatidylethanolamine dioctadecanoyl + 0.0320793 Lauroyl-KDO2-lipid IV(A) + 0.0320793 Bactoprenyl diphosphate + 0.0320793 Peptidoglycan polymer (n subunits) + 40 ATP + 40 H2O -> 0.00160004 apo-ACP + 39.9984 Phosphate + 0.00160004 Dimethylbenzimidazole + 0.00160004 Cobinamide + 0.0320793 Peptidoglycan polymer (n-1 subunits) + 40 ADP + 40 H+ + Biomass in the cytosol. GramNegativeBiomass, no gene assigned.
- Undecaprenyl-diphospho-N-acetylmuramoyl--N-acetylglucosamine-L-ala-D-glu-meso-2-6-diaminopimeloyl-D-ala-D-ala + Peptidoglycan polymer (n-1 subunits) <-> Bactoprenyl diphosphate + Peptidoglycan polymer (n subunits) in the cytosol. Peptidoglycan subunit synthesis, encoded by 438_gene and 392_gene. MetaNetX MNXR136199.
- CTP + 1,2-diisohexadecanoyl-sn-glycerol 3-phosphate -> PPi + H+ + CDP-1,2-diisohexadecanoylglycerol in the cytosol. isohexadecanoyl-phosphatidate cytidylyltransferase (EC 2.7.7.41), encoded by 983_gene. MetaNetX MNXR136221.
- S-Adenosyl-L-methionine + Tetrahydropteroyltri-L-glutamate -> S-Adenosyl-homocysteine + H+ + 5-Methyltetrahydropteroyltri-L-glutamate in the cytosol. Methyltransferase (EC 2.1.1.-), encoded by 2265_gene. MetaNetX MNXR136766.
- H2O + Gly-Phe <-> Glycine + L-Phenylalanine in the cytosol. Gly-Phe aminopeptidase (EC 3.4.11.2), encoded by 3178_gene or 1948_gene or 1614_gene or 1614_gene. MetaNetX MNXR100357.
- H2O + L-alanylglycine <-> Glycine + L-Alanine in the cytosol. aminopeptidase (EC 3.4.13.18), encoded by 3178_gene or 1948_gene or 1614_gene or 1614_gene. Rhea 36468; MetaNetX MNXR123346.
- H2O + Gly-Tyr <-> Glycine + L-Tyrosine in the cytosol. Gly-Try aminopeptidase (EC 3.4.11.2), encoded by 3178_gene or 1948_gene or 1614_gene or 1614_gene. MetaNetX MNXR129847.
- H2O + Gly-Gln <-> Glycine + L-Glutamine in the cytosol. aminopeptidase (EC 3.4.13.18), encoded by 3178_gene or 1948_gene or 1614_gene or 1614_gene. Rhea 37316; MetaNetX MNXR123351.
- H2O + Gly-Cys <-> Glycine + L-Cysteine in the cytosol. Gly-Cys aminopeptidase (EC 3.4.11.2), encoded by 3178_gene or 1948_gene or 1614_gene or 1614_gene. MetaNetX MNXR137157.
- 0.388589 L-Glutamate + 27.685 H2O + 35.595 ATP + 0.904338 Glycine + 0.759012 L-Alanine + 0.506271 L-Lysine + 0.356206 L-Aspartate + 0.437557 L-Arginine + 0.388589 L-Glutamine + 0.318295 L-Serine + 0.226677 L-Methionine + 0.0837204 L-Tryptophan + 0.274066 L-Phenylalanine + 0.21404 L-Tyrosine + 0.135058 L-Cysteine + 0.665814 L-Leucine + 0.140587 L-Histidine + 0.326983 L-Proline + 0.356206 L-Asparagine + 0.624744 L-Valine + 0.374372 L-Threonine + 0.428869 L-Isoleucine -> Protein + 35.595 ADP + 35.595 Phosphate + 35.595 H+ in the cytosol. Protein synthesis (B. subtilis), encoded by 561_gene and 50_gene and 1100_gene and 375_gene and 372_gene and 365_gene and 374_gene and 369_gene and 1354_gene and 1271_gene and 994_gene and 1159_gene and 978_gene and 370_gene and 1572_gene and 373_gene and 2655_gene and 1660_gene and 1702_gene and 1182_gene and 1289_gene and 1268_gene and 3546_gene and 793_gene and 1571_gene and 1540_gene and 1538_gene and 1541_gene and 51_gene and 371_gene and 366_gene and 368_gene and 560_gene and 367_gene and 792_gene and 2406_gene. MetaNetX MNXR134852.
- H2O + Gly-Leu <-> Glycine + L-Leucine in the cytosol. Gly-Leu aminopeptidase (EC 3.4.11.2), encoded by 3178_gene or 1948_gene or 1614_gene or 1614_gene. MetaNetX MNXR100349.
- H2O + Gly-Met <-> Glycine + L-Methionine in the cytosol. aminopeptidase (EC 3.4.13.18), encoded by 3178_gene or 1948_gene or 1614_gene or 1614_gene. Rhea 37324; MetaNetX MNXR123343.
- H2O + gly-asn-L <-> Glycine + L-Asparagine in the cytosol. methionyl aminopeptidase, encoded by 3178_gene or 1948_gene or 1614_gene or 1614_gene. MetaNetX MNXR137145.
- H2O + H+ + met-L-ala-L <-> L-Alanine + L-Methionine in the cytosol. methionyl aminopeptidase, encoded by 3178_gene or 1948_gene or 1614_gene or 1614_gene. MetaNetX MNXR137141.
- H2O + ala-L-Thr-L <-> L-Alanine + L-Threonine in the cytosol. methionyl aminopeptidase, encoded by 3178_gene or 1948_gene or 1614_gene or 1614_gene. MetaNetX MNXR137144.
- H2O + Ala-Gln <-> L-Alanine + L-Glutamine in the cytosol. aminopeptidase (EC 3.4.13.18), encoded by 3178_gene or 1948_gene. Rhea 37276; MetaNetX MNXR123345.
- H2O + ala-L-glu-L <-> L-Glutamate + L-Alanine in the cytosol. methionyl aminopeptidase, encoded by 3178_gene or 1948_gene or 1614_gene or 1614_gene. MetaNetX MNXR137143.
- L-Glutamate + H+ + L-3-Cyanoalanine -> H2O + CO2 + gamma-Glutamyl-3-aminopropiononitrile in the cytosol. gamma-glutamyltranspeptidase family protein (EC 2.3.2.2), encoded by 402_gene. MetaNetX MNXR105362.
- Pyruvate + L-Glutamate + H+ + ABEE -> L-Glutamine + Chorismate in the cytosol. para-aminobenzoate synthetase component II, no gene assigned.
- H2O + ala-L-asp-L <-> L-Alanine + L-Aspartate in the cytosol. aminopeptidase (EC 3.4.13.18), encoded by 3178_gene or 1948_gene or 1614_gene or 1614_gene. Rhea 37268; MetaNetX MNXR123344.
- H2O + Ala-His <-> L-Alanine + L-Histidine in the cytosol. aminopeptidase (EC 3.4.13.18), encoded by 3178_gene or 1948_gene or 1614_gene or 1614_gene. Rhea 37284; MetaNetX MNXR123347, MNXR142490.
- ATP + L-Alanine + UDP-MurNAc -> H2O + ADP + Phosphate + UDP-N-acetylmuramoyl-L-alanine in the cytosol. UDP-N-acetylmuramate-alanine ligase, no gene assigned.
- O2 + L-Phenylalanine + Tetrahydrobiopterin -> L-Tyrosine + 4a-Hydroxytetrahydrobiopterin in the cytosol. L-phenylalanine,tetrahydrobiopterin:oxygen oxidoreductase(4-hydroxylating) (EC 1.14.16.1), encoded by 1115_gene. Rhea 20276; KEGG R07211; MetaNetX MNXR139508.
- 4a-Hydroxytetrahydrobiopterin <-> H2O + Dihydrobiopterin in the cytosol. 4a-hydroxytetrahydrobiopterin hydro-lyase (EC 4.2.1.96), encoded by 1694_gene. Rhea 11923; KEGG R04734; MetaNetX MNXR122085.
- 5-methyl-3-hydroxy-hexanoyl-ACP <-> H2O + 5-methyl-trans-hex-2-enoyl-ACP in the cytosol. 5-methyl-3-hydroxy-hexanoyl-ACP hydro-lyase (EC 4.2.1.0), encoded by 988_gene. MetaNetX MNXR134883.
- 7-methyl-3-hydroxy-octanoyl-ACP <-> H2O + 7-methyl-trans-oct-2-enoyl-ACP in the cytosol. 7-methyl-3-hydroxy-octanoyl-ACP hydro-lyase (EC 4.2.1.0), encoded by 988_gene. MetaNetX MNXR134887.
- Pyruvate + UTP -> UDP + Phosphoenolpyruvate + H+ in the cytosol. UTP:pyruvate 2-O-phosphotransferase (EC 2.7.1.40), encoded by 2326_gene. Rhea 56951; KEGG R00659; MetaNetX MNXR103372.
- H2O + gly-pro-L -> Glycine + L-Proline in the cytosol. methionyl aminopeptidase, encoded by 3178_gene or 1948_gene or 1614_gene or 1614_gene. MetaNetX MNXR137142.
- L-Proline + Ubiquinone-8 -> H+ + 1-Pyrroline-5-carboxylate + Ubiquinol-8 in the cytosol. proline oxidase (EC 1.5.1.2), encoded by 617_gene. MetaNetX MNXR137689.
- ATP + CoA + fa4 -> PPi + AMP + fa4coa in the cytosol. FACOAL150(anteiso) (EC 6.2.1.3), encoded by 3251_gene. MetaNetX MNXR134816.
- Glycerol-3-phosphate + fa4coa -> CoA + 1-anteisopentadecanoyl-sn-glycerol 3-phosphate in the cytosol. anteisopentadecanoyl-glycerol-3-phosphate O-acyltransferase (EC 2.3.1.15), encoded by 3918_gene. MetaNetX MNXR136206.
- CTP + 1,2-diisotetradecanoyl-sn-glycerol 3-phosphate -> PPi + H+ + CDP-1,2-diisotetradecanoylglycerol in the cytosol. isotetradecanoyl-phosphatidate cytidylyltransferase (EC 2.7.7.41), encoded by 983_gene. MetaNetX MNXR136218.
- 24 CDPglycerol + Diglucosyl-1,2 diisoheptadecanoylglycerol <-> 24 CMP + 24 H+ + Isoheptadecanoyllipoteichoic acid (n=24), linked, unsubstituted in the cytosol. isoheptadecanoyl-lipoteichoic acid synthesis (n=24), linked, unsubstituted (EC 2.7.8.12), encoded by 30_gene. MetaNetX MNXR136288.
- Acetyl-CoA + Carboxybiotin-carboxyl-carrier protein -> Malonyl-CoA + Holo-[carboxylase] in the cytosol. Acetyl-CoA:carbon-dioxide ligase (ADP-forming) (EC 6.4.1.2), encoded by 993_gene. Rhea 54731; KEGG R04386; MetaNetX MNXR95220.
- 24 CDPglycerol + Diglucosyl-1,2 distearoylglycerol <-> 24 CMP + 24 H+ + Stearoyllipoteichoic acid (n=24), linked, unsubstituted in the cytosol. stearoyl-lipoteichoic acid synthesis (n=24), linked, unsubstituted (EC 2.7.8.12), encoded by 30_gene. MetaNetX MNXR136287.
- 24 UDP-N-acetylglucosamine + Stearoyllipoteichoic acid (n=24), linked, unsubstituted <-> 24 UDP + Stearoyllipoteichoic acid (n=24), linked, N-acetyl-D-glucosamine in the cytosol. stearoyl-lipoteichoic acid synthesis (n=24), linked, N-acetylglucosamine substituted (EC 2.7.8.-), encoded by 953_gene. MetaNetX MNXR136305.
- 11-methyl-3-hydroxy-dodecanoyl-ACP <-> H2O + 11-methyl-trans-dodec-2-enoyl-ACP in the cytosol. 11-methyl-3-hydroxy-dodecanoyl-ACP hydro-lyase (EC 4.2.1.0), encoded by 988_gene. MetaNetX MNXR134895.
- 14-methyl-3-hydroxy-hexa-decanoyl-ACP <-> H2O + 14-methyl-trans-hexa-dec-2-enoyl-ACP in the cytosol. 14-methyl-3-hydroxy-hexa-decanoyl-ACP hydro-lyase (EC 4.2.1.0), encoded by 988_gene. MetaNetX MNXR134878.
- H2O + NAD + Aminoacetaldehyde -> NADH + Glycine + 2 H+ in the cytosol. aldehyde dehydrogenase (aminoacetaldehyde, NAD), encoded by 517_gene. Rhea 16186; MetaNetX MNXR95752.
- H2O + Ala-Leu -> L-Alanine + L-Leucine in the cytosol. aminopeptidase (EC 3.4.13.18), encoded by 3178_gene or 1948_gene or 1614_gene or 1614_gene. Rhea 37292; MetaNetX MNXR123348.
- 24 CDPglycerol + Diglucosyl-1,2 diisotetradecanoylglycerol <-> 24 CMP + 24 H+ + Isotetradecanoyllipoteichoic acid (n=24), linked, unsubstituted in the cytosol. isotetradecanoyl-lipoteichoic acid synthesis (n=24), linked, unsubstituted (EC 2.7.8.12), encoded by 30_gene. MetaNetX MNXR136290.
- 24 UDP-N-acetylglucosamine + Isotetradecanoyllipoteichoic acid (n=24), linked, unsubstituted <-> 24 UDP + Isotetradecanoyllipoteichoic acid (n=24), linked, N-acetyl-D-glucosamine in the cytosol. isotetradecanoyl-lipoteichoic acid synthesis (n=24), linked, N-acetylglucosamine substituted (EC 2.7.8.-), encoded by 953_gene. MetaNetX MNXR136308.
- Pyruvate + CTP -> Phosphoenolpyruvate + H+ + CDP in the cytosol. CTP:pyruvate 2-O-phosphotransferase (EC 2.7.1.40), encoded by 2326_gene. Rhea 56955; KEGG R00572; MetaNetX MNXR103373.
- 15-methyl-3-hydroxy-hexa-decanoyl-ACP <-> H2O + 15-methyl-trans-hexa-dec-2-enoyl-ACP in the cytosol. 15-methyl-3-hydroxy-hexa-decanoyl-ACP hydro-lyase (EC 4.2.1.0), encoded by 988_gene. MetaNetX MNXR134903.
- ATP + CoA + fa12 -> PPi + AMP + fa12coa in the cytosol. FACOAL170(anteiso) (EC 6.2.1.3), encoded by 3251_gene. MetaNetX MNXR134819.
- Glycerol-3-phosphate + fa12coa -> CoA + 1-anteisoheptadecanoyl-sn-glycerol 3-phosphate in the cytosol. anteisoheptadecanoyl-glycerol-3-phosphate O-acyltransferase (EC 2.3.1.15), encoded by 3918_gene. MetaNetX MNXR136203.
- CTP + 1,2-dianteisopentadecanoyl-sn-glycerol 3-phosphate -> PPi + H+ + CDP-1,2-dianteisopentadecanoylglycerol in the cytosol. anteisopentadecanoyl-phosphatidate cytidylyltransferase (EC 2.7.7.41), encoded by 983_gene. MetaNetX MNXR136220.
- NADH + H2O2 + H+ -> 2 H2O + NAD in the cytosol. NADH:hydrogen-peroxide oxidoreductase (EC 1.11.1.1), encoded by 1711_gene and 1710_gene. Rhea 18512; KEGG R00090; MetaNetX MNXR101879.
- CTP + 1,2-dianteisoheptadecanoyl-sn-glycerol 3-phosphate -> PPi + H+ + CDP-1,2-dianteisoheptadecanoylglycerol in the cytosol. anteisoheptadecanoyl-phosphatidate cytidylyltransferase (EC 2.7.7.41), encoded by 983_gene. MetaNetX MNXR136217.
- 10-methyl-3-hydroxy-dodecanoyl-ACP <-> H2O + 10-methyl-trans-dodec-2-enoyl-ACP in the cytosol. 10-methyl-3-hydroxy-dodecanoyl-ACP hydro-lyase (EC 4.2.1.0), encoded by 988_gene. MetaNetX MNXR134870.
- hexadecanoyl-acp + Malonyl-acyl-carrierprotein- -> CO2 + ACP + 3-Oxooctodecanoyl-ACP in the cytosol. 3-Oxooctodecanoyl-ACP:malonyl-[acyl-carrier-protein] C-acyltransferase (decarboxylating) (EC 2.3.1.0), encoded by 1666_gene. MetaNetX MNXR134955.
- NADPH + H+ + 3-Oxooctodecanoyl-ACP <-> NADP + 3-Hydroxyoctodecanoyl-ACP in the cytosol. 3-Hydroxyoctodecanoyl-ACP:NADP+ oxidoreductase (EC 1.1.1.0), encoded by 1664_gene. MetaNetX MNXR134956.
- 3-Hydroxyoctodecanoyl-ACP <-> H2O + trans-Octodec-2-enoyl-ACP in the cytosol. trans-Octodec-2-enoyl-ACP hydro-lyase (EC 4.2.1.0), encoded by 988_gene. MetaNetX MNXR134957.
- 24 CDPglycerol + Diglucosyl-1,2 dianteisopentadecanoylglycerol <-> 24 CMP + 24 H+ + Anteisopentadecanoyllipoteichoic acid (n=24), linked, unsubstituted in the cytosol. anteisopentadecanoyl-lipoteichoic acid synthesis (n=24), linked, unsubstituted (EC 2.7.8.12), encoded by 30_gene. MetaNetX MNXR136292.
- 24 UDP-N-acetylglucosamine + Anteisopentadecanoyllipoteichoic acid (n=24), linked, unsubstituted <-> 24 UDP + Anteisopentadecanoyllipoteichoic acid (n=24), linked, N-acetyl-D-glucosamine in the cytosol. anteisopentadecanoyl-lipoteichoic acid synthesis (n=24), linked, N-acetylglucosamine substituted (EC 2.7.8.-), encoded by 953_gene. MetaNetX MNXR136310.
- 24 CDPglycerol + Diglucosyl-1,2 dianteisoheptadecanoylglycerol <-> 24 CMP + 24 H+ + Anteisoheptadecanoyllipoteichoic acid (n=24), linked, unsubstituted in the cytosol. anteisoheptadecanoyl-lipoteichoic acid synthesis (n=24), linked, unsubstituted (EC 2.7.8.12), encoded by 30_gene. MetaNetX MNXR136289.
- 0.516638 dATP + 0.516638 dGTP + 0.516638 dCTP + 0.516638 TTP -> DNA + 2.06655 PPi in the cytosol. DNA synthesis, encoded by 1637_gene and 1_gene and 1670_gene and 3249_gene and 0_gene and 1843_gene and 1381_gene and 184_gene and 1627_gene and 3_gene and 1380_gene and 992_gene. MetaNetX MNXR142134.
- ATP + CoA + fa1 -> PPi + AMP + fa1coa in the cytosol. FACOAL140(ISO) (EC 6.2.1.3), encoded by 3251_gene. MetaNetX MNXR134815.
- Glycerol-3-phosphate + fa1coa -> CoA + 1-isotetradecanoyl-sn-glycerol 3-phosphate in the cytosol. isotetradecanoyl-glycerol-3-phosphate O-acyltransferase (EC 2.3.1.15), encoded by 3918_gene. MetaNetX MNXR136204.
- H+ + Glycerol-3-phosphate + Palmitoyl-CoA -> CoA + 1-hexadecanoyl-sn-glycerol 3-phosphate in the cytosol. glycerol-3-phosphate: acyl-coa acyltransferase (16:0) (EC 2.3.1.15), encoded by 3918_gene. MetaNetX MNXR99858.
- ATP + CoA + fa11 -> PPi + AMP + fa11coa in the cytosol. FACOAL170(ISO) (EC 6.2.1.3), encoded by 3251_gene. MetaNetX MNXR134820.
- Glycerol-3-phosphate + fa11coa -> CoA + 1-isoheptadecanoyl-sn-glycerol 3-phosphate in the cytosol. isoheptadecanoyl-glycerol-3-phosphate O-acyltransferase (EC 2.3.1.15), encoded by 3918_gene. MetaNetX MNXR136202.
- 24 CDPglycerol + Diglucosyl-1,2 diisopentadecanoylglycerol <-> 24 CMP + 24 H+ + Isopentadecanoyllipoteichoic acid (n=24), linked, unsubstituted in the cytosol. isopentadecanoyl-lipoteichoic acid synthesis (n=24), linked, unsubstituted (EC 2.7.8.12), encoded by 30_gene. MetaNetX MNXR136291.
- 24 UDP-N-acetylglucosamine + Isopentadecanoyllipoteichoic acid (n=24), linked, unsubstituted <-> 24 UDP + Isopentadecanoyllipoteichoic acid (n=24), linked, N-acetyl-D-glucosamine in the cytosol. isopentadecanoyl-lipoteichoic acid synthesis (n=24), linked, N-acetylglucosamine substituted (EC 2.7.8.-), encoded by 953_gene. MetaNetX MNXR136309.
- 4-methyl-3-hydroxy-hexanoyl-ACP <-> H2O + 4-methyl-trans-hex-2-enoyl-ACP in the cytosol. 4-methyl-3-hydroxy-hexanoyl-ACP hydro-lyase (EC 4.2.1.0), encoded by 988_gene. MetaNetX MNXR134858.
- ATP + CoA + fa3 -> PPi + AMP + fa3coa in the cytosol. FACOAL150(ISO) (EC 6.2.1.3), encoded by 3251_gene. MetaNetX MNXR134817.
- Glycerol-3-phosphate + fa3coa -> CoA + 1-isopentadecanoyl-sn-glycerol 3-phosphate in the cytosol. isopentadecanoyl-glycerol-3-phosphate O-acyltransferase (EC 2.3.1.15), encoded by 3918_gene. MetaNetX MNXR136205.
- CTP + 1,2-diisopentadecanoyl-sn-glycerol 3-phosphate -> PPi + H+ + CDP-1,2-diisopentadecanoylglycerol in the cytosol. isopentadecanoyl-phosphatidate cytidylyltransferase (EC 2.7.7.41), encoded by 983_gene. MetaNetX MNXR136219.
- 24 CDPglycerol + Diglucosyl-1,2 dimyristoylglycerol <-> 24 CMP + 24 H+ + Myristoyllipoteichoic acid (n=24), linked, unsubstituted in the cytosol. myristoyl-lipoteichoic acid synthesis (n=24), linked, unsubstituted (EC 2.7.8.12), encoded by 30_gene. MetaNetX MNXR136286.
- 24 UDP-N-acetylglucosamine + Myristoyllipoteichoic acid (n=24), linked, unsubstituted <-> 24 UDP + Myristoyllipoteichoic acid (n=24), linked, N-acetyl-D-glucosamine in the cytosol. myristoyl-lipoteichoic acid synthesis (n=24), linked, N-acetylglucosamine substituted (EC 2.7.8.-), encoded by 953_gene. MetaNetX MNXR136304.
- Phosphate + Glycogen <-> Glucose-1-phosphate + glycogen(n-1) in the cytosol. 1,4-alpha-glucan-branching enzyme, encoded by 1473_gene. MetaNetX MNXR135018.
- 45 CDPglycerol + N-Acetyl-beta-D-mannosaminyl-1,4-N-acetyl-D- glucosaminyldiphosphoundecaprenol <-> 45 CMP + 45 H+ + Prenol-45n teichoic acid in the cytosol. CDP-glycerol:poly(glycerophosphate) glycerophosphotransferase (EC 2.7.8.12), encoded by 30_gene. MetaNetX MNXR136194.
- 0.524496 ATP + 0.644609 GTP + 0.400378 CTP + 0.432409 UTP -> mRNA + 2.00189 PPi in the cytosol. mRNA synthesis, encoded by 1698_gene and 2457_gene. MetaNetX MNXR134851.
- 24 CDPglycerol + Diglucosyl-1,2 dipalmitoylglycerol <-> 24 CMP + 24 H+ + Palmitoyllipoteichoic acid (n=24), linked, unsubstituted in the cytosol. palmitoyl-lipoteichoic acid synthesis (n=24), linked, unsubstituted (EC 2.7.8.12), encoded by 30_gene. MetaNetX MNXR136285.
- 24 UDP-N-acetylglucosamine + Palmitoyllipoteichoic acid (n=24), linked, unsubstituted <-> 24 UDP + Palmitoyllipoteichoic acid (n=24), linked, N-acetyl-D-glucosamine in the cytosol. palmitoyl-lipoteichoic acid synthesis (n=24), linked, N-acetylglucosamine substituted (EC 2.7.8.-), encoded by 953_gene. MetaNetX MNXR136303.
- NADP + Protein dithiol <-> NADPH + H+ + Protein disulfide in the cytosol. protein-dithiol:NADP+ oxidoreductase (EC 1.8.1.8), encoded by 3818_gene. Rhea 18756; KEGG R03914; MetaNetX MNXR108523.
- CTP + 1,2-diisoheptadecanoyl-sn-glycerol 3-phosphate -> PPi + H+ + CDP-1,2-diisoheptadecanoylglycerol in the cytosol. isoheptadecanoyl-phosphatidate cytidylyltransferase (EC 2.7.7.41), encoded by 983_gene. MetaNetX MNXR136216.
- NADPH + 2 Oxidizedferredoxin -> NADP + H+ + 2 Reducedferredoxin in the cytosol. Ferredoxin:NADP+ oxidoreductase (EC 1.18.1.2), encoded by 2566_gene. Rhea 20128; KEGG R01195; MetaNetX MNXR99609.
- Isopentenyldiphosphate + trans,trans,cis-Geranylgeranyl diphosphate -> PPi + H+ + ditrans,dicis-Pentaprenyl diphosphate in the cytosol. trans,trans,cis-geranylgeranyl-diphosphate:isopentenyl-diphosphategeranylgeranylcistransferase (EC 2.5.1.31, 2.5.1.-), encoded by 982_gene. KEGG R08748; MetaNetX MNXR112247.
- Isopentenyldiphosphate + ditrans,dicis-Pentaprenyl diphosphate -> PPi + H+ + ditrans,tricis-Hexaprenyl diphosphate in the cytosol. ditrans,dicis-pentaprenyl-diphosphate:isopentenyl-diphosphatepentaprenylcistransferase (EC 2.5.1.31, 2.5.1.-), encoded by 982_gene. KEGG R08749; MetaNetX MNXR112248.
- Isopentenyldiphosphate + ditrans,tricis-Hexaprenyl diphosphate -> PPi + H+ + ditrans,tetracis-Heptaprenyl diphosphate in the cytosol. ditrans,tricis-hexaprenyl-diphosphate:isopentenyl-diphosphatehexaprenylcistransferase (EC 2.5.1.31, 2.5.1.-), encoded by 982_gene. KEGG R08750; MetaNetX MNXR112249.
- Isopentenyldiphosphate + ditrans,tetracis-Heptaprenyl diphosphate -> PPi + H+ + ditrans,pentacis-Octaprenyl diphosphate in the cytosol. ditrans,tetracis-heptaprenyl-diphosphate:isopentenyl-diphosphateheptaprenylcistransferase (EC 2.5.1.31, 2.5.1.-), encoded by 982_gene. KEGG R08751; MetaNetX MNXR112250.
- Isopentenyldiphosphate + ditrans,pentacis-Octaprenyl diphosphate -> PPi + H+ + ditrans,hexacis-Nonaprenyl diphosphate in the cytosol. ditrans,pentacis-octaprenyl-diphosphate:isopentenyl-diphosphateoctaprenylcistransferase (EC 2.5.1.31, 2.5.1.-), encoded by 982_gene. KEGG R08752; MetaNetX MNXR112251.
- Isopentenyldiphosphate + ditrans,hexacis-Nonaprenyl diphosphate -> PPi + H+ + all trans Decaprenyl diphosphate in the cytosol. ditrans,hexacis-nonaprenyl-diphosphate:isopentenyl-diphosphatenonaprenylcistransferase (EC 2.5.1.31, 2.5.1.-), encoded by 982_gene. KEGG R08753; MetaNetX MNXR112252, MNXR139637.
- Isopentenyldiphosphate + all trans Decaprenyl diphosphate -> PPi + H+ + Bactoprenyl diphosphate in the cytosol. di-trans,poly-cis-decaprenyl-diphosphate:isopentenyl-diphosphate undecaprenylcistransferase (EC 2.5.1.31, 2.5.1.-), encoded by 982_gene. Rhea 18252; KEGG R07269; MetaNetX MNXR110952, MNXR139515.
- NADP + H+ + Reduced-flavodoxins <-> NADPH + Oxidized-flavodoxins in the cytosol. Flavodoxin--NADP(+) reductase (EC 1.19.1.1, 1.18.1.2), encoded by 2566_gene and 259_gene. Rhea 50758; MetaNetX MNXR99598.
- O2 + 2 H2 -> 2 H2O in the cytosol. Knallgas reaction, encoded by 266_gene and 265_gene. MetaNetX MNXR120073.
- H2O + 5-Hydroxyisourate -> CO2 + H+ + (R)-Allantoin in the cytosol. rxn04132, no gene assigned. KEGG R06063; MetaNetX MNXR110012.
- H2O + 5-Hydroxyisourate -> CO2 + H+ + Allantoin in the cytosol. rxn04133, no gene assigned. KEGG R06064; MetaNetX MNXR110013, MNXR134600.
- NH3 + Glyoxalate -> H2O + Iminoglycine in the cytosol. RXN-13329, no gene assigned. Rhea 33350, 33348; KEGG R10245; MetaNetX MNXR113603.
- Succinylbenzoyl-CoA -> CoA + 1-4-Dihydroxy-2-naphthoate in the cytosol. O-Succinylbenzoyl-CoA 1,4-dihydroxy-2-naphthoate-lyase (EC 4.1.3.36), no gene assigned.
- NADPH + NH3 + 2 H+ + tetrahydrodipicolinate -> meso-2,6-Diaminopimelate + NADP in the cytosol. diaminopimelate dehydrogenase, no gene assigned.
- NAD + 2-Isopropylmalate -> NADH + CO2 + 4MOP in the cytosol. 3-isopropylmalate dehydrogenase, no gene assigned.
- L-Serine + CDP-1,2-dioctadecanoylglycerol -> CMP + 2 H+ + phosphatidylserine dioctadecanoyl in the cytosol. Phosphatidylserine syntase (n-C18:0) (EC 2.7.8.8), no gene assigned.
- phosphatidylserine dioctadecanoyl + 2 H+ -> CO2 + phosphatidylethanolamine dioctadecanoyl in the cytosol. Phosphatidylserine decarboxylase (n-C18:0) (EC 4.1.1.65), no gene assigned.
- 16 NADPH + 15 H+ + Acetoacetyl-ACP + 7 Malonyl-acyl-carrierprotein- -> 8 H2O + 16 NADP + 7 CO2 + 7 ACP + Octadecanoyl-ACP in the cytosol. Fatty acid biosynthesis (n-C18:0), no gene assigned.
- Glycerol-3-phosphate + CDP-1,2-dioctadecanoylglycerol -> CMP + Phosphatidylglycerophosphate dioctadecanoyl in the cytosol. Phosphatidylglycerol synthase (n-C18:0) (EC 2.7.8.5), no gene assigned.
- Phosphatidylglycerophosphate dioctadecanoyl + H2O -> Phosphate + H+ + Phosphatidylglycerol dioctadecanoyl in the cytosol. phosphatidylglycerol phosphate phosphatase (n-C18:0) (EC 3.1.3.27), no gene assigned.
- 2 Phosphatidylglycerol dioctadecanoyl -> Glycerol + Stearoylcardiolipin (B. subtilis) in the cytosol. stearoyl-cardiolipin synthase, no gene assigned.
- S-Adenosyl-L-methionine + 2-Demethylmenaquinone 8 -> S-Adenosyl-homocysteine + H+ + Menaquinone 8 in the cytosol. S-adenosylmethione:2-demethylmenaquinone methyltransferase, no gene assigned.
- H2O + ATP + CO2 + Pyruvate -> ADP + Phosphate + Oxaloacetate + 2 H+ in the cytosol. pyruvate carboxylase, no gene assigned.
- Acetate + Oxaloacetate -> Citrate in the cytosol. citrate oxaloacetate-lyase (forming acetate from the pro-S carboxymethyl group of citrate) (EC 4.1.3.6), no gene assigned.
- H2O + (2R)-2-azaniumyl-4-{[(2R)-2-azaniumyl-2-carboxylatoethyl]sulfanyl}butanoate -> L-Cysteine + L-Homoserine in the cytosol. CYSTATHIONASE-RXN, no gene assigned.

Genes: 3251_gene, 30_gene, 1663_gene, 3918_gene, 983_gene, 2265_gene, 3178_gene, 1948_gene, 1614_gene, 988_gene, 2326_gene, 953_gene, 1664_gene, 982_gene, 993_gene, 517_gene, 561_gene, 50_gene, 1100_gene, 375_gene, 372_gene, 365_gene, 374_gene, 369_gene, 1354_gene, 1271_gene, 994_gene, 1159_gene, 978_gene, 370_gene, 1572_gene, 373_gene, 2655_gene, 1660_gene, 1702_gene, 1182_gene, 1289_gene, 1268_gene, 3546_gene, 793_gene, 1571_gene, 1540_gene, 1538_gene, 1541_gene, 51_gene, 371_gene, 366_gene, 368_gene, 560_gene, 367_gene, 792_gene, 2406_gene, 1711_gene, 1710_gene, 402_gene, 1666_gene, 1637_gene, 1_gene, 1670_gene, 3249_gene, 0_gene, 1843_gene, 1381_gene, 184_gene, 1627_gene, 3_gene, 1380_gene, 992_gene, 1115_gene, 1694_gene, 1473_gene, 438_gene, 392_gene, 1698_gene, 2457_gene, 3818_gene, 2566_gene, 617_gene, 259_gene, 266_gene, 265_gene